Roseibacterium-elongatum (paromita98/RECONSTRUCTION-OF-GENOME-SCALE-METABOLIC-MODEL): chlorpyrifos degradation
Organism: Roseicyclus elongatus
3 reactions.

- H2O + DNTP <-> H+ + PNP + DETP in the cytosol. rxn03721 (EC 3.1.8.1), no gene assigned. KEGG R05421; MetaNetX MNXR109569.
- H2O + Paraoxon <-> H+ + PNP + Diethylphosphoric acid in the cytosol. rxn03837 (EC 3.1.8.1), no gene assigned. KEGG R05548; MetaNetX MNXR109675.
- H2O + Aryl dialkyl phosphate <-> H+ + Phenol + Dialkyl phosphate in the cytosol. rxn11584 (EC 3.1.8.1), no gene assigned. KEGG R03979; MetaNetX MNXR108565.